One subsystem of L_lactis_310 (DriesClose/Validation-PaRMMoSaHN), a genome-scale metabolic model of an organism or community that the file does not name: 3 reactions and 2 genes.

reaction | equation | compartment | EC | gene rule | PMID
ATP:D-ribose 5-phosphotransferase | ATP + D-Ribose => H+ + ADP + ribose-5-phosphate | cytosol | 2.7.1.15 | MAHDIM_09245 | -
Deoxyribokinase | ATP + Thyminose => H+ + ADP + deoxyribose-5-phosphate | cytosol | 2.7.1.15 | MAHDIM_09245 | -
D-ribose pyranase | Ribose <=> beta-D-Ribofuranose | cytosol | 5.4.99.62 | MAHDIM_09240 | -

Genes: MAHDIM_09245, MAHDIM_09240

Subsystem: ribose phosphorylation